A KEGG organism pathway
Organism: Bacillus thuringiensis HD1011 (Prokaryotes > Bacteria > Bacilli > Bacillus)
The steps and any description are KEGG's general ones. This genome's genes are matched to them by orthology.

Genes
* recJ (BF38_163): single-stranded-DNA-specific exonuclease RecJ [K07462; EC 3.1.-.-]
* BF38_5969: putative single-stranded-DNA-specific exonuclease recJ [K07462; EC 3.1.-.-]
* ssb (BF38_1197): single-stranded DNA-binding protein ssb [K03111]
* ssb (BF38_3379): single-stranded DNA-binding protein ssb [K03111]
* recF (BF38_1216): DNA replication and repair RecF family protein [K03629]
* recO (BF38_53): DNA repair protein RecO [K03584]
* recR (BF38_1238): recombination protein RecR [K06187]
* recA (BF38_4950): protein RecA [K03553]
* polA (BF38_342): DNA polymerase I [K02335; EC 2.7.7.7]
* ruvA (BF38_175): Holliday junction DNA helicase RuvA [K03550]
* ruvB (BF38_174): Holliday junction DNA helicase RuvB [K03551; EC 5.6.2.4]
* recG (BF38_5024): ATP-dependent DNA helicase RecG [K03655; EC 5.6.2.4]
* BF38_148: viral (Super1) RNA helicase family protein [K03581; EC 3.1.11.5]
* dnaE (BF38_360): DNA polymerase III, alpha subunit [K02337; EC 2.7.7.7]
* polC (BF38_4987): DNA polymerase III, alpha subunit, Gram-positive type [K03763; EC 2.7.7.7]
* dnaN (BF38_1214): DNA polymerase III, beta subunit [K02338; EC 2.7.7.7]
* dnaN (BF38_3861): DNA polymerase III, beta subunit [K02338; EC 2.7.7.7]
* dnaX (BF38_1236): DNA polymerase III, subunit gamma and tau [K02343; EC 2.7.7.7]
* BF38_5879: ATPase associated with various cellular activities family protein [K02343; EC 2.7.7.7]
* holA (BF38_78): DNA polymerase III, delta subunit [K02340; EC 2.7.7.7]
* holB (BF38_1250): DNA polymerase III, delta' subunit [K02341; EC 2.7.7.7]
* BF38_4788: exonuclease, DNA polymerase III, epsilon subunit family domain protein [K02342; EC 2.7.7.7]
* priA (BF38_5037): primosomal protein N' [K04066; EC 5.6.2.4]

The pathway described above: Homologous recombination - Bacillus thuringiensis HD1011
KEGG pathway btw03440
Class: Genetic Information Processing > Replication and repair
